Tryptophan metabolism in Staphylococcus aureus subsp. aureus 11819-97
Subsystem of 1123523.3 (emmamglass/PATHGENN), a genome-scale metabolic model of Staphylococcus aureus subsp. aureus 11819-97. It holds 10 reactions and 13 genes.
The model file names no subsystems; reactions are grouped by the subsystem or pathway that their identifiers have in BiGG, VMH, KEGG or MetaCyc, so a group may be only a fragment of its pathway.
Gene identifiers with a prefix, such as schr:DWB92_02035, appear to be sequence matches in KEGG and can belong to other species.

1. Indolepyruvate Decarboxylase (rxn18925_c), EC 4.1.1.43, 4.1.1.74
   Indolepyruvate + H+ <-> Indoleacetaldehyde + CO2  (cytosol)
   Genes: schr:DWB92_02035

2. Indole-3-acetaldehyde:NAD+ oxidoreductase (rxn31901_c), EC 1.2.1.3
   H2O + NAD + Indoleacetaldehyde <-> NADH + 2 H+ + Indoleacetate  (cytosol)
   Genes: sar:SAR2013 or suz:MS7_0161 or sau:SA1924

3. Indole Acetamide Hydrolase (rxn38702_c), EC 3.5.1.4
   Indole-3-acetamide + H2O -> Indoleacetate + NH3  (cytosol)
   Genes: suz:MS7_2673 or lagg:B0E33_10030 or vei:Veis_0353

4. 5-Hydroxyindoleacetaldehyde:NAD+ oxidoreductase (rxn33432_c), EC 1.2.1.3
   5-Hydroxyindoleacetaldehyde + H2O + NAD <-> 5-Hydroxyindoleacetate + NADH + 2 H+  (cytosol)
   Genes: sar:SAR2013 or suz:MS7_0161 or sau:SA1924

5. Acetyl-CoA:aralkylamine N-acetyltransferase (rxn02084_c), EC 2.3.1.87
   Serotonin + Acetyl-CoA -> N-Acetylserotonin + CoA + H+  (cytosol)
   Genes: dto:TOL2_C19160

6. Arylformamidase (rxn34212_c), EC 3.5.1.9
   N-Formylkynurenine + H2O <-> L-Kynurenine + Formate + H+  (cytosol)
   Genes: sply:Q5A_016075 or smu:SMU_1172c

7. Aryl-formylamine amidohydrolase (rxn03362_c), EC 3.5.1.9
   5-Hydroxy-N-formylkynurenine + H2O <-> 5-Hydroxykynurenine + Formate + H+  (cytosol)
   Genes: sply:Q5A_016075 or smu:SMU_1172c

8. N-Formylanthranilate amidohydrolase (rxn00729_c), EC 3.5.1.9
   Formylanthranilate + H2O <-> Formate + H+ + Anthranilate  (cytosol)
   Genes: sply:Q5A_016075 or smu:SMU_1172c

9. Hydorogen-peroxide:hydrogen-peroxide oxidoreductase (rxn11962_c), EC 1.11.1.21, 1.11.1.6
   2 3-Hydroxyanthranilate + 4 O2 -> 2 O2- + Cinnavalininate + 2 H2O2 + 2 H+  (cytosol)
   Genes: suz:MS7_1293 or rsa:RSal33209_0845

10. 2-Oxoadipate Dehydrogenase Complex (rxn33618_c), EC 1.2.4.2, 1.8.1.4, 2.3.1.61
   NAD + CoA + 2-Oxoadipate <-> NADH + CO2 + Glutaryl-CoA  (cytosol)
   Genes: sav:SAV1413